One subsystem of AGORA2 Escherichia coli APEC O1, a genome-scale metabolic model of Escherichia coli APEC O1, version 2.01: 27 reactions and 16 genes.

- 2-Octaprenyl-3-methyl-6-methoxy-1,4-benzoquinone + Nicotinamide adenine dinucleotide phosphate - reduced + O2 -> Water + Nicotinamide adenine dinucleotide phosphate + 2-Octaprenyl-3-methyl-5-hydroxy-6-methoxy-1,4-benzoquinone in the cytosol. oxidoreductase (EC 1.14.13.-), encoded by 405955.13.635_16.peg.
- S-Adenosyl-L-methionine + 2-Octaprenyl-3-methyl-5-hydroxy-6-methoxy-1,4-benzoquinone <-> S-Adenosyl-L-homocysteine + Ubiquinone-8 in the cytosol. 3-demethylubiquinone-9 3-o-methyltransferase (EC 2.1.1.64), encoded by 405955.13.2454_11.peg or 405955.13.2454_11.peg.
- S-Adenosyl-L-homocysteine + Menaquinol 7 + Nicotinamide adenine dinucleotide phosphate -> 2-Demethylmenaquinone 7 + S-Adenosyl-L-methionine + Nicotinamide adenine dinucleotide phosphate - reduced in the cytosol. S-adenosylmethione,2-demthylmenaquinone methyltransferase (menaquinone 7), no gene assigned.
- 2-Demethylmenaquinone 7 + Carbon dioxide + Nicotinamide adenine dinucleotide - reduced + Diphosphate -> 1,4-Dihydroxy-2-naphthoate + all-trans-Heptaprenyl diphosphate + Nicotinamide adenine dinucleotide in the cytosol. 1,4-dihydroxy-2-naphthoate polyprenyltransferase (EC 2.5.1.74), no gene assigned.
- 1,4-Dihydroxy-2-naphthoate + all-trans-Octaprenyl diphosphate -> 2-Demethylmenaquinone 8 + Carbon dioxide + proton + Diphosphate in the cytosol. 1,4-dihydroxy-2-naphthoate octaprenyltransferase, encoded by 405955.13.4398.peg.
- 2-Demethylmenaquinone 8 + S-Adenosyl-L-methionine <-> S-Adenosyl-L-homocysteine + proton + Menaquinone 8 in the cytosol. S-adenosylmethione:2-demthylmenaquinone methyltransferase (menaquinone 8), encoded by 405955.13.4304.peg.
- 1,4-Dihydroxy-2-naphthoate + proton + all-trans-Octaprenyl diphosphate -> 2-Demethylmenaquinol 8 + Carbon dioxide + Diphosphate in the cytosol. 1,4-dihydroxy-2-naphthoate octaprenyltransferase (EC 2.5.1.74), no gene assigned.
- 2-Demethylmenaquinol 8 + S-Adenosyl-L-methionine -> S-Adenosyl-L-homocysteine + proton + Menaquinol 8 in the cytosol. S-adenosylmethione:2-demthylmenaquinole methyltransferase (menaquinone 8) (EC 2.1.1.163), no gene assigned.
- 2-Octaprenyl-3-methyl-5-hydroxy-6-methoxy-1,4-benzoquinol + S-Adenosyl-L-methionine -> S-Adenosyl-L-homocysteine + proton + Ubiquinol-8 in the cytosol. 3-Dimethylubiquinonol 3-methyltransferase (EC 2.1.1.64), no gene assigned.
- 2-Octaprenyl-6-hydroxyphenol + S-Adenosyl-L-methionine -> 2-Octaprenyl-6-methoxyphenol + S-Adenosyl-L-homocysteine + proton in the cytosol. 2-octaprenyl-6-hydroxyphenol methylase (EC 2.1.1.222, 2.1.1.64), encoded by 405955.13.2454_11.peg or 405955.13.2454_11.peg.
- 2-Octaprenyl-6-methoxyphenol + O2 -> 2-Octaprenyl-6-methoxy-1,4-benzoquinone + Water in the cytosol. 2-octaprenyl-6-methoxyphenol hydroxylase (EC 1.14.13.-), encoded by 405955.13.3229.peg.
- 2-Octaprenyl-6-methoxyphenol + 2 ATP + 3 Water + Nicotinamide adenine dinucleotide -> 2-Octaprenyl-6-methoxy-1,4-benzoquinol + 2 ADP + 3 proton + Nicotinamide adenine dinucleotide - reduced + 2 hydrogenphosphate in the cytosol. 2-octaprenyl-6-methoxyphenol hydroxylase (anaerobic) (EC 1.14.13.-), no gene assigned.
- 2-Octaprenyl-6-methoxy-1,4-benzoquinol + S-Adenosyl-L-methionine -> 2-Octaprenyl-3-methyl-6-methoxy- 1,4-benzoquinol + S-Adenosyl-L-homocysteine + proton in the cytosol. 2-Octaprenyl-6-methoxy-benzoquinol methylase (EC 2.1.1.201), no gene assigned.
- 2-Octaprenyl-3-methyl-6-methoxy- 1,4-benzoquinol + 2 ATP + 3 Water + Nicotinamide adenine dinucleotide -> 2-Octaprenyl-3-methyl-5-hydroxy-6-methoxy-1,4-benzoquinol + 2 ADP + 3 proton + Nicotinamide adenine dinucleotide - reduced + 2 hydrogenphosphate in the cytosol. 2-Octaprenyl-3-methyl-6-methoxy-1,4-benzoquinol hydroxylase (anaerobic) (EC 1.14.13.-), no gene assigned.
- chorismate -> 4-hydroxybenzoate + Pyruvate in the cytosol. Chorismate pyruvate lyase (EC 4.1.3.40), encoded by 405955.13.4514_1.peg.
- 4-hydroxybenzoate + all-trans-Octaprenyl diphosphate -> 3-Octaprenyl-4-hydroxybenzoate + Diphosphate in the cytosol. Hydroxybenzoate octaprenyltransferase (EC 2.5.1.39), encoded by 405955.13.4515_4.peg.
- 3-Octaprenyl-4-hydroxybenzoate + proton -> 2-Octaprenylphenol + Carbon dioxide in the cytosol. Octaprenyl-hydroxybenzoate decarboxylase (EC 4.1.1.-), encoded by 405955.13.4312_6.peg.
- 2-Octaprenylphenol + 2 ATP + 3 Water + Nicotinamide adenine dinucleotide -> 2-Octaprenyl-6-hydroxyphenol + 2 ADP + 3 proton + Nicotinamide adenine dinucleotide - reduced + 2 hydrogenphosphate in the cytosol. 2-Octaprenylphenol hydroxylase (anaerobic), no gene assigned.
- 2-Oxoglutarate + proton + Isochorismate <-> 2-Succinyl-6-hydroxy-2,4-cyclohexadiene-1-carboxylate + Carbon dioxide + Pyruvate in the cytosol. 2 succinyl 6 hydroxy 2 4 cyclohexadiene 1 carboxylate synthase (EC 4.2.99.20, 2.2.1.9), no gene assigned.
- 2-Succinyl-6-hydroxy-2,4-cyclohexadiene-1-carboxylate -> Water + o-Succinylbenzoate in the cytosol. O-succinylbenzoate-CoA synthase (EC 4.2.1.-), encoded by 405955.13.2487.peg.
- ATP + Coenzyme A + o-Succinylbenzoate -> AMP + Diphosphate + O-Succinylbenzoyl-CoA in the cytosol. o-succinylbenzoate-CoA ligase (EC 6.2.1.26), encoded by 405955.13.2486.peg.
- proton + O-Succinylbenzoyl-CoA -> 1,4-Dihydroxy-2-naphthoyl-CoA + Water in the cytosol. 1,4-dihydroxy-2-naphthoyl-CoA synthase, encoded by APECO1_RS12610.
- 1,4-Dihydroxy-2-naphthoyl-CoA + Water -> Coenzyme A + 1,4-Dihydroxy-2-naphthoate + proton in the cytosol. 1,4-dihydroxy-2-naphthoyl-CoA hydrolase, encoded by 405955.13.1773.peg.
- O-Succinylbenzoyl-CoA -> Coenzyme A + 1,4-Dihydroxy-2-naphthoate in the cytosol. naphthoate synthase (EC 4.1.3.36), encoded by 405955.13.2488.peg.
- chorismate <-> Isochorismate in the cytosol. isochorismate synthase (EC 5.4.99.6), encoded by 405955.13.2491.peg.
- 2-Oxoglutarate + proton + Isochorismate -> 2-Succinyl-5-enolpyruvyl-6-hydroxy-3-cyclohexene-1-carboxylate + Carbon dioxide in the cytosol. 2-succinyl-5-enolpyruvyl-6-hydroxy-3-cyclohexene-1-carboxylic-acid synthase (EC 2.2.1.9), encoded by 405955.13.2490.peg.
- 2-Succinyl-5-enolpyruvyl-6-hydroxy-3-cyclohexene-1-carboxylate -> 2-Succinyl-6-hydroxy-2,4-cyclohexadiene-1-carboxylate + Pyruvate in the cytosol. 2-succinyl-6-hydroxy-2,4-cyclohexadiene-1-carboxylate synthase (EC 4.2.99.20), encoded by 405955.13.2489.peg.

Subsystem: Ubiquinone and other terpenoid-quinone biosynthesis